One subsystem of Gut microbiome atlas model msp_0950c, a genome-scale metabolic model of Sanguibacteroides justesenii == Gabonibacter massiliensis (metagenomic species pangenome msp_0950c): 5 reactions.
The model file names no subsystems; reactions are grouped by the subsystem or pathway that their identifiers have in BiGG, VMH, KEGG or MetaCyc, so a group may be only a fragment of its pathway.

1. (R)-2-Methylmalate hydro-lyase, EC 4.2.1.35
   D-Citramalate <=> H2O + Citraconate  (cytosol)

2. rxn02751
   H2O + Citraconate <=> D-erythro-3-Methylmalate  (cytosol)

3. 2-Isopropylmalate hydro-lyase, EC 4.2.1.33
   2-Isopropylmalate <=> H2O + 2-Isopropylmaleate  (cytosol)

4. 3-Isopropylmalate hydro-lyase, EC 4.2.1.33
   3-Isopropylmalate <=> H2O + 2-Isopropylmaleate  (cytosol)

5. 2-aceto-2-hydroxybutanoate synthase, EC 4.1.3.18
   Pyruvate + H+ + 2-Oxobutyrate => CO2 + 2-Aceto-2-hydroxybutanoate  (cytosol)

Subsystem: Valine, leucine and isoleucine biosynthesis